Cardiolipin Biosynthesis CL(8:0/11:0/i-15:0/23:0) (SMP0226874)

Organism: Homo sapiens
Category: Metabolite Pathway / Metabolic

Reactions among these elements
1. Dihydroxyacetone phosphate + NADH => Glycerol 3-phosphate + NAD; enzyme: Glycerol-3-phosphate dehydrogenase [NAD(+)], cytoplasmic (GPD1)
2. Octanoyl-CoA + Glycerol 3-phosphate => Coenzyme A + LysoPA(8:0/0:0); enzyme: Glycerol-3-phosphate acyltransferase (GPAM)

Proteins
Glycerol-3-phosphate dehydrogenase [NAD(+)], cytoplasmic (GPD1, P21695); 1-Acyl-sn-glycerol-3-phosphate acyltransferase epsilon (AGPAT5, Q9NUQ2); Phosphatidate cytidylyltransferase 2 (CDS2, O95674); CDP-diacylglycerol--glycerol-3-phosphate 3-phosphatidyltransferase, mitochondrial (PGS1, Q32NB8); Phosphatidylglycerophosphatase and protein-tyrosine phosphatase 1 (PTPMT1, Q8WUK0); Cardiolipin synthase (CRLS1, Q9UJA2); Glycerol-3-phosphate acyltransferase

Genes in the diagram
GPAM

Metabolites
Coenzyme A; Cytidine monophosphate; Cytidine triphosphate; Dihydroxyacetone phosphate; Glycerol 3-phosphate; Hydrogen Ion; LysoPA(8:0/0:0); NAD; NADH; Octanoyl-CoA; PG(16:0/16:0); Phosphate; Pyrophosphate; Undecanoyl-CoA; Water

Description
Cardiolipin (CL) is an important component of the inner mitochondrial membrane where it constitutes about 20% of the total lipid composition. It is essential for the optimal function of numerous enzymes that are involved in mitochondrial energy metabolism (Wikipedia). Cardiolipin biosynthesis occurs mainly in the mitochondria, but there also exists an alternative synthesis route for CDP-diacylglycerol that takes place in the endoplasmic reticulum. This second route may supplement this pathway. All membrane-localized enzymes are coloured dark green in the image. First, dihydroxyacetone phosphate (or glycerone phosphate) from glycolysis is used by the cytosolic enzyme glycerol-3-phosphate dehydrogenase [NAD(+)] to synthesize sn-glycerol 3-phosphate. Second, the mitochondrial outer membrane enzyme glycerol-3-phosphate acyltransferase esterifies an acyl-group to the sn-1 position of sn-glycerol 3-phosphate to form 1-acyl-sn-glycerol 3-phosphate (lysophosphatidic acid or LPA). Third, the enzyme 1-acyl-sn-glycerol-3-phosphate acyltransferase converts LPA into phosphatidic acid (PA or 1,2-diacyl-sn-glycerol 3-phosphate) by esterifying an acyl-group to the sn-2 position of the glycerol backbone. PA is then transferred to the inner mitochondrial membrane to continue cardiolipin synthesis. Fourth, magnesium-dependent phosphatidate cytidylyltransferase catalyzes the conversion of PA into CDP-diacylglycerol. Fifth, CDP-diacylglycerol--glycerol-3-phosphate 3-phosphatidyltransferase synthesizes phosphatidylglycerophosphate (PGP). Sixth, phosphatidylglycerophosphatase and protein-tyrosine phosphatase dephosphorylates PGP to form phosphatidylglycerol (PG). Last, cardiolipin synthase catalyzes the synthesis of cardiolipin by transferring a phosphatidyl group from a second CDP-diacylglycerol to PG. It requires a divalent metal cation cofactor.

References
PMID 16678169, PMID 21173190, PMID 22409430, PMID 18238778, PMID 16460752, PMID 24549054, PMID 7772607, PMID 14702039, PMID 17974005